A KEGG organism pathway
Organism: Caulobacter henricii (Prokaryotes > Bacteria > Alphaproteobacteria > Caulobacter)
Projected from a reference pathway through KEGG orthologs, so not all of it need apply to this organism.

Reaction sequence 1:
1) Pyruvate => (S)-2-Acetolactate. (S)-2-Acetolactate + CO2 <=> 2 Pyruvate (R00226, EC 2.2.1.6). Catalysed by acetolactate synthase I/II/III large subunit: AQ619_01640, AQ619_11815; acetolactate synthase I/III small subunit: AQ619_11820.
2) (S)-2-Acetolactate <=> 3-Hydroxy-3-methyl-2-oxobutanoic acid (R05071, EC 1.1.1.86). Catalysed by ketol-acid reductoisomerase: AQ619_11920.
3) 3-Hydroxy-3-methyl-2-oxobutanoic acid => (R)-2,3-Dihydroxy-3-methylbutanoate. (R)-2,3-Dihydroxy-3-methylbutanoate + NADP+ <=> 3-Hydroxy-3-methyl-2-oxobutanoic acid + NADPH + H+ (R04440, EC 1.1.1.86). Catalysed by ketol-acid reductoisomerase: AQ619_11920.
- Alternative to steps 2-3: (S)-2-Acetolactate => (R)-2,3-Dihydroxy-3-methylbutanoate. (R)-2,3-Dihydroxy-3-methylbutanoate + NADP+ <=> (S)-2-Acetolactate + NADPH + H+ (R04439, EC 1.1.1.86). Catalysed by ketol-acid reductoisomerase: AQ619_11920.
4) (R)-2,3-Dihydroxy-3-methylbutanoate => 3-Methyl-2-oxobutanoic acid. (R)-2,3-Dihydroxy-3-methylbutanoate <=> 3-Methyl-2-oxobutanoic acid + H2O (R04441, EC 4.2.1.9). Catalysed by dihydroxy-acid dehydratase: AQ619_11375.
5) 3-Methyl-2-oxobutanoic acid <=> L-Valine. L-Valine + 2-Oxoglutarate <=> 3-Methyl-2-oxobutanoic acid + L-Glutamate (R01214, EC 2.6.1.42). Catalysed by branched-chain amino acid aminotransferase: AQ619_05060.
6) New starting compound: 2-Oxobutanoate => (S)-2-Aceto-2-hydroxybutanoate. Pyruvate + 2-Oxobutanoate <=> (S)-2-Aceto-2-hydroxybutanoate + CO2 (R08648, EC 2.2.1.6). Catalysed by acetolactate synthase I/II/III large subunit: AQ619_01640, AQ619_11815; acetolactate synthase I/III small subunit: AQ619_11820.
7) (S)-2-Aceto-2-hydroxybutanoate <=> (R)-3-Hydroxy-3-methyl-2-oxopentanoate (R05069, EC 1.1.1.86). Catalysed by ketol-acid reductoisomerase: AQ619_11920.
8) (R)-3-Hydroxy-3-methyl-2-oxopentanoate => (R)-2,3-Dihydroxy-3-methylpentanoate. (R)-2,3-Dihydroxy-3-methylpentanoate + NADP+ <=> (R)-3-Hydroxy-3-methyl-2-oxopentanoate + NADPH + H+ (R05068, EC 1.1.1.86). Catalysed by ketol-acid reductoisomerase: AQ619_11920.
9) (R)-2,3-Dihydroxy-3-methylpentanoate => (S)-3-Methyl-2-oxopentanoic acid. (R)-2,3-Dihydroxy-3-methylpentanoate <=> (S)-3-Methyl-2-oxopentanoic acid + H2O (R05070, EC 4.2.1.9). Catalysed by dihydroxy-acid dehydratase: AQ619_11375.
10) (S)-3-Methyl-2-oxopentanoic acid <=> L-Isoleucine. L-Isoleucine + 2-Oxoglutarate <=> (S)-3-Methyl-2-oxopentanoic acid + L-Glutamate (R02199, EC 2.6.1.42). Catalysed by branched-chain amino acid aminotransferase: AQ619_05060.

Reaction sequence 2:
1) L-Aspartate => 4-Phospho-L-aspartate. ATP + L-Aspartate <=> ADP + 4-Phospho-L-aspartate (R00480, EC 2.7.2.4). Catalysed by aspartate kinase: AQ619_03415.
2) 4-Phospho-L-aspartate => L-Aspartate 4-semialdehyde. L-Aspartate 4-semialdehyde + Orthophosphate + NADP+ <=> 4-Phospho-L-aspartate + NADPH + H+ (R02291, EC 1.2.1.11). Catalysed by aspartate-semialdehyde dehydrogenase: AQ619_00750, AQ619_01170.
3) L-Aspartate 4-semialdehyde => (2S,4S)-4-Hydroxy-2,3,4,5-tetrahydrodipicolinate. L-Aspartate 4-semialdehyde + Pyruvate <=> (2S,4S)-4-Hydroxy-2,3,4,5-tetrahydrodipicolinate + H2O (R10147, EC 4.3.3.7). Catalysed by 4-hydroxy-tetrahydrodipicolinate synthase: AQ619_06645.
4) (2S,4S)-4-Hydroxy-2,3,4,5-tetrahydrodipicolinate => 2,3,4,5-Tetrahydrodipicolinate. 2,3,4,5-Tetrahydrodipicolinate + NAD+ + H2O <=> (2S,4S)-4-Hydroxy-2,3,4,5-tetrahydrodipicolinate + NADH + H+ (R04198, EC 1.17.1.8). Catalysed by 4-hydroxy-tetrahydrodipicolinate reductase: AQ619_00510. Alternatively: 2,3,4,5-Tetrahydrodipicolinate + NADP+ + H2O <=> (2S,4S)-4-Hydroxy-2,3,4,5-tetrahydrodipicolinate + NADPH + H+ (R04199, EC 1.17.1.8). Catalysed by 4-hydroxy-tetrahydrodipicolinate reductase: AQ619_00510.
5) 2,3,4,5-Tetrahydrodipicolinate => N-Succinyl-2-L-amino-6-oxoheptanedioate. Succinyl-CoA + 2,3,4,5-Tetrahydrodipicolinate + H2O <=> CoA + N-Succinyl-2-L-amino-6-oxoheptanedioate (R04365, EC 2.3.1.117). Catalysed by 2,3,4,5-tetrahydropyridine-2,6-dicarboxylate N-succinyltransferase: AQ619_15905.
6) N-Succinyl-2-L-amino-6-oxoheptanedioate => N-Succinyl-LL-2,6-diaminoheptanedioate. N-Succinyl-LL-2,6-diaminoheptanedioate + 2-Oxoglutarate <=> N-Succinyl-2-L-amino-6-oxoheptanedioate + L-Glutamate (R04475, EC 2.6.1.17). Catalysed by acetylornithine/N-succinyldiaminopimelate aminotransferase: AQ619_10945; N-succinyldiaminopimelate aminotransferase: AQ619_02955.
7) N-Succinyl-LL-2,6-diaminoheptanedioate => LL-2,6-Diaminoheptanedioate. N-Succinyl-LL-2,6-diaminoheptanedioate + H2O <=> Succinate + LL-2,6-Diaminoheptanedioate (R02734, EC 3.5.1.18). Catalysed by succinyl-diaminopimelate desuccinylase: AQ619_15925.
8) LL-2,6-Diaminoheptanedioate <=> meso-2,6-Diaminoheptanedioate (R02735, EC 5.1.1.7). Catalysed by diaminopimelate epimerase: AQ619_17635.
9) meso-2,6-Diaminoheptanedioate => L-Lysine. meso-2,6-Diaminoheptanedioate <=> L-Lysine + CO2 (R00451, EC 4.1.1.20). Catalysed by diaminopimelate decarboxylase: AQ619_10765.

Reaction sequence 3:
1) Phosphoenolpyruvate + D-Erythrose 4-phosphate => 2-Dehydro-3-deoxy-D-arabino-heptonate 7-phosphate. Phosphoenolpyruvate + D-Erythrose 4-phosphate + H2O <=> 2-Dehydro-3-deoxy-D-arabino-heptonate 7-phosphate + Orthophosphate (R01826, EC 2.5.1.54). Catalysed by 3-deoxy-7-phosphoheptulonate synthase: AQ619_05890.
2) 2-Dehydro-3-deoxy-D-arabino-heptonate 7-phosphate => 3-Dehydroquinate. 2-Dehydro-3-deoxy-D-arabino-heptonate 7-phosphate <=> 3-Dehydroquinate + Orthophosphate (R03083, EC 4.2.3.4). Catalysed by 3-dehydroquinate synthase: AQ619_13290.
3) 3-Dehydroquinate => 3-Dehydroshikimate. 3-Dehydroquinate <=> 3-Dehydroshikimate + H2O (R03084, EC 4.2.1.10). Catalysed by 3-dehydroquinate dehydratase II: AQ619_09170.
4) 3-Dehydroshikimate => Shikimate. Shikimate + NADP+ <=> 3-Dehydroshikimate + NADPH + H+ (R02413, EC 1.1.1.25). Catalysed by shikimate dehydrogenase: AQ619_17770.
5) Shikimate => Shikimate 3-phosphate. ATP + Shikimate <=> ADP + Shikimate 3-phosphate (R02412, EC 2.7.1.71). Catalysed by shikimate kinase: AQ619_13285.
6) Shikimate 3-phosphate => 5-O-(1-Carboxyvinyl)-3-phosphoshikimate. Phosphoenolpyruvate + Shikimate 3-phosphate <=> Orthophosphate + 5-O-(1-Carboxyvinyl)-3-phosphoshikimate (R03460, EC 2.5.1.19). Catalysed by 3-phosphoshikimate 1-carboxyvinyltransferase: AQ619_17035.
7) 5-O-(1-Carboxyvinyl)-3-phosphoshikimate => Chorismate. 5-O-(1-Carboxyvinyl)-3-phosphoshikimate <=> Chorismate + Orthophosphate (R01714, EC 4.2.3.5). Catalysed by chorismate synthase: AQ619_14570.

Reaction sequence 4:
1) Chorismate => Anthranilate. Chorismate + Ammonia <=> Anthranilate + Pyruvate + H2O (R00985, EC 4.1.3.27). Catalysed by anthranilate synthase component I: AQ619_08960; anthranilate synthase component II: AQ619_08970. Alternatively: Chorismate + L-Glutamine <=> Anthranilate + Pyruvate + L-Glutamate (R00986, EC 4.1.3.27). Catalysed by anthranilate synthase component I: AQ619_08960; anthranilate synthase component II: AQ619_08970.
2) Anthranilate => N-(5-Phospho-D-ribosyl)anthranilate. N-(5-Phospho-D-ribosyl)anthranilate + Diphosphate <=> Anthranilate + 5-Phospho-alpha-D-ribose 1-diphosphate (R01073, EC 2.4.2.18). Catalysed by anthranilate phosphoribosyltransferase: AQ619_08975.
3) N-(5-Phospho-D-ribosyl)anthranilate <=> 1-(2-Carboxyphenylamino)-1-deoxy-D-ribulose 5-phosphate (R03509, EC 5.3.1.24). Catalysed by phosphoribosylanthranilate isomerase: AQ619_00520.
4) 1-(2-Carboxyphenylamino)-1-deoxy-D-ribulose 5-phosphate => Indoleglycerol phosphate. 1-(2-Carboxyphenylamino)-1-deoxy-D-ribulose 5-phosphate <=> Indoleglycerol phosphate + CO2 + H2O (R03508, EC 4.1.1.48). Catalysed by indole-3-glycerol phosphate synthase: AQ619_08980.
5) Indoleglycerol phosphate => L-Tryptophan. L-Serine + Indoleglycerol phosphate <=> L-Tryptophan + D-Glyceraldehyde 3-phosphate + H2O (R02722, EC 4.2.1.20). Catalysed by tryptophan synthase alpha chain: trpA (AQ619_00530); tryptophan synthase beta chain: AQ619_00525.

Reaction sequence 5:
1) L-Glutamate => N-Acetyl-L-glutamate. Acetyl-CoA + L-Glutamate <=> CoA + N-Acetyl-L-glutamate (R00259, EC 2.3.1.1). Catalysed by glutamate N-acetyltransferase / amino-acid N-acetyltransferase: AQ619_03295; N-acetylglutamate synthase: AQ619_10745.
2) N-Acetyl-L-glutamate => N-Acetyl-L-glutamate 5-phosphate. ATP + N-Acetyl-L-glutamate <=> ADP + N-Acetyl-L-glutamate 5-phosphate (R02649, EC 2.7.2.8). Catalysed by acetylglutamate kinase: AQ619_15895.
3) N-Acetyl-L-glutamate 5-phosphate => N-Acetyl-L-glutamate 5-semialdehyde. N-Acetyl-L-glutamate 5-semialdehyde + Orthophosphate + NADP+ <=> N-Acetyl-L-glutamate 5-phosphate + NADPH + H+ (R03443, EC 1.2.1.38). Catalysed by N-acetyl-gamma-glutamyl-phosphate reductase: AQ619_09860.
4) N-Acetyl-L-glutamate 5-semialdehyde => N-Acetylornithine. N-Acetylornithine + 2-Oxoglutarate <=> N-Acetyl-L-glutamate 5-semialdehyde + L-Glutamate (R02283, EC 2.6.1.11). Catalysed by acetylornithine/N-succinyldiaminopimelate aminotransferase: AQ619_10945.
5) N-Acetylornithine => L-Ornithine. N-Acetylornithine + H2O <=> Acetate + L-Ornithine (R00669, EC 3.5.1.16). Catalysed by acetylornithine deacetylase: AQ619_17315. Alternatively: N-Acetylornithine + L-Glutamate <=> L-Ornithine + N-Acetyl-L-glutamate (R02282, EC 2.3.1.35). Catalysed by glutamate N-acetyltransferase / amino-acid N-acetyltransferase: AQ619_03295.

Reaction sequence 6:
1) Glycerone phosphate <=> D-Glyceraldehyde 3-phosphate. D-Glyceraldehyde 3-phosphate <=> Glycerone phosphate (R01015, EC 5.3.1.1). Catalysed by triosephosphate isomerase (TIM): AQ619_08950.
2) D-Glyceraldehyde 3-phosphate <=> 3-Phospho-D-glyceroyl phosphate. D-Glyceraldehyde 3-phosphate + Orthophosphate + NAD+ <=> 3-Phospho-D-glyceroyl phosphate + NADH + H+ (R01061, EC 1.2.1.12). Catalysed by glyceraldehyde 3-phosphate dehydrogenase (phosphorylating): gapA (AQ619_15120).
3) 3-Phospho-D-glyceroyl phosphate <=> 3-Phospho-D-glycerate. ATP + 3-Phospho-D-glycerate <=> ADP + 3-Phospho-D-glyceroyl phosphate (R01512, EC 2.7.2.3). Catalysed by phosphoglycerate kinase: pgk (AQ619_15125).
4) 3-Phospho-D-glycerate <=> 2-Phospho-D-glycerate. 2-Phospho-D-glycerate <=> 3-Phospho-D-glycerate (R01518, EC 5.4.2.11). Catalysed by 2,3-bisphosphoglycerate-dependent phosphoglycerate mutase: gpmA (AQ619_11035).
5) 2-Phospho-D-glycerate <=> Phosphoenolpyruvate. 2-Phospho-D-glycerate <=> Phosphoenolpyruvate + H2O (R00658, EC 4.2.1.11). Catalysed by enolase 1/2/3: eno (AQ619_08920).
6) Phosphoenolpyruvate => Pyruvate. ATP + Pyruvate <=> ADP + Phosphoenolpyruvate (R00200, EC 2.7.1.40). Catalysed by pyruvate kinase: AQ619_11565.

Reaction sequence 7:
1) L-Aspartate => 4-Phospho-L-aspartate. Reaction R00480 (AQ619_03415), as in step 1 of reaction sequence 2.
2) 4-Phospho-L-aspartate => L-Aspartate 4-semialdehyde. Reaction R02291 (AQ619_00750, AQ619_01170), as in step 2 of reaction sequence 2.
3) L-Aspartate 4-semialdehyde => L-Homoserine. L-Homoserine + NAD+ <=> L-Aspartate 4-semialdehyde + NADH + H+ (R01773, EC 1.1.1.3). Catalysed by homoserine dehydrogenase: AQ619_09840. Alternatively: L-Homoserine + NADP+ <=> L-Aspartate 4-semialdehyde + NADPH + H+ (R01775, EC 1.1.1.3). Catalysed by homoserine dehydrogenase: AQ619_09840.
4) L-Homoserine => O-Phospho-L-homoserine. ATP + L-Homoserine <=> ADP + O-Phospho-L-homoserine (R01771, EC 2.7.1.39). Catalysed by homoserine kinase type II: AQ619_01455.
5) O-Phospho-L-homoserine => L-Threonine. O-Phospho-L-homoserine + H2O <=> L-Threonine + Orthophosphate (R01466, EC 4.2.3.1). Catalysed by threonine synthase: AQ619_01295.

Reaction sequence 8:
1) D-Fructose 6-phosphate + D-Glyceraldehyde 3-phosphate <=> D-Erythrose 4-phosphate + D-Xylulose 5-phosphate (R01067, EC 2.2.1.1). Catalysed by transketolase: AQ619_17355.
2) D-Erythrose 4-phosphate + D-Fructose 6-phosphate <=> Sedoheptulose 7-phosphate + D-Glyceraldehyde 3-phosphate. Sedoheptulose 7-phosphate + D-Glyceraldehyde 3-phosphate <=> D-Erythrose 4-phosphate + D-Fructose 6-phosphate (R08575, EC 2.2.1.2). Catalysed by transaldolase: AQ619_17385.
3) Sedoheptulose 7-phosphate + D-Glyceraldehyde 3-phosphate <=> D-Ribose 5-phosphate + D-Xylulose 5-phosphate (R01641, EC 2.2.1.1). Catalysed by transketolase: AQ619_17355.
4) D-Xylulose 5-phosphate <=> D-Ribulose 5-phosphate. D-Ribulose 5-phosphate <=> D-Xylulose 5-phosphate (R01529, EC 5.1.3.1). Catalysed by ribulose-phosphate 3-epimerase: AQ619_16625.
5) D-Ribulose 5-phosphate <=> D-Ribose 5-phosphate. D-Ribose 5-phosphate <=> D-Ribulose 5-phosphate (R01056, EC 5.3.1.6). Catalysed by ribose 5-phosphate isomerase A: AQ619_05875.

Reaction sequence 9:
1) 3-Phospho-D-glycerate <=> 3-Phosphonooxypyruvate. 3-Phospho-D-glycerate + NAD+ <=> 3-Phosphonooxypyruvate + NADH + H+ (R01513, EC 1.1.1.95). Catalysed by D-3-phosphoglycerate dehydrogenase / 2-oxoglutarate reductase: AQ619_14950.
2) 3-Phosphonooxypyruvate <=> O-Phospho-L-serine. O-Phospho-L-serine + 2-Oxoglutarate <=> 3-Phosphonooxypyruvate + L-Glutamate (R04173, EC 2.6.1.52). Catalysed by phosphoserine aminotransferase: AQ619_14955.
3) O-Phospho-L-serine => L-Serine. O-Phospho-L-serine + H2O <=> L-Serine + Orthophosphate (R00582, EC 3.1.3.3). Catalysed by phosphoserine phosphatase: AQ619_11800.

Reaction sequence 10:
1) Oxaloacetate + Acetyl-CoA => Citrate. Citrate + CoA <=> Acetyl-CoA + H2O + Oxaloacetate (R00351, EC 2.3.3.1). Catalysed by citrate synthase: gltA (AQ619_08695), AQ619_17250, AQ619_17255.
2) Citrate => Isocitrate. Citrate <=> cis-Aconitate + H2O (R01325, EC 4.2.1.3). Catalysed by aconitate hydratase: AQ619_17545. Then: Isocitrate <=> cis-Aconitate + H2O (R01900, EC 4.2.1.3). Catalysed by aconitate hydratase: AQ619_17545. Alternatively: Citrate <=> Isocitrate (R01324, EC 4.2.1.3). Catalysed by aconitate hydratase: AQ619_17545.
3) Isocitrate => 2-Oxoglutarate. Isocitrate + NADP+ <=> Oxalosuccinate + NADPH + H+ (R01899, EC 1.1.1.42). Catalysed by isocitrate dehydrogenase: AQ619_05140. Then: Oxalosuccinate <=> 2-Oxoglutarate + CO2 (R00268, EC 1.1.1.42). Catalysed by isocitrate dehydrogenase: AQ619_05140. Alternatively: Isocitrate + NADP+ <=> 2-Oxoglutarate + CO2 + NADPH + H+ (R00267, EC 1.1.1.42). Catalysed by isocitrate dehydrogenase: AQ619_05140.

Reaction sequence 11:
1) L-Glutamate => L-Glutamyl 5-phosphate. ATP + L-Glutamate <=> ADP + L-Glutamyl 5-phosphate (R00239, EC 2.7.2.11). Catalysed by glutamate 5-kinase: AQ619_15740.
2) L-Glutamyl 5-phosphate => L-Glutamate 5-semialdehyde. L-Glutamate 5-semialdehyde + Orthophosphate + NADP+ <=> L-Glutamyl 5-phosphate + NADPH + H+ (R03313, EC 1.2.1.41). Catalysed by glutamate-5-semialdehyde dehydrogenase: proA (AQ619_16055).
3) L-Glutamate 5-semialdehyde => (S)-1-Pyrroline-5-carboxylate. L-Glutamate 5-semialdehyde <=> (S)-1-Pyrroline-5-carboxylate + H2O (R03314). Non-enzymatic.
4) (S)-1-Pyrroline-5-carboxylate => L-Proline. L-Proline + NADP+ <=> (S)-1-Pyrroline-5-carboxylate + NADPH + H+ (R01251, EC 1.5.1.2). Catalysed by pyrroline-5-carboxylate reductase: AQ619_01850.

Reaction sequence 12:
1) Carbamoyl phosphate + L-Ornithine => L-Citrulline. Carbamoyl phosphate + L-Ornithine <=> Orthophosphate + L-Citrulline (R01398, EC 2.1.3.3). Catalysed by ornithine carbamoyltransferase: AQ619_10940.
2) L-Citrulline + L-Aspartate => N-(L-Arginino)succinate. ATP + L-Citrulline + L-Aspartate <=> AMP + Diphosphate + N-(L-Arginino)succinate (R01954, EC 6.3.4.5). Catalysed by argininosuccinate synthase: AQ619_16565.
3) N-(L-Arginino)succinate => L-Arginine + Fumarate. N-(L-Arginino)succinate <=> Fumarate + L-Arginine (R01086, EC 4.3.2.1). Catalysed by argininosuccinate lyase: AQ619_10755.

Reaction sequence 13:
1) L-Serine => O-Acetyl-L-serine. L-Serine + Acetyl-CoA <=> O-Acetyl-L-serine + CoA (R00586, EC 2.3.1.30). Catalysed by serine O-acetyltransferase: AQ619_04240.
2) O-Acetyl-L-serine + Hydrogen sulfide => L-Cysteine. O-Acetyl-L-serine + Hydrogen sulfide <=> L-Cysteine + Acetate (R00897, EC 2.5.1.47). Catalysed by cysteine synthase: AQ619_09725, AQ619_16215.

Reaction sequence 14 (genes listed for only part of it):
1) L-Aspartate => 4-Phospho-L-aspartate. Reaction R00480 (AQ619_03415), as in step 1 of reaction sequence 2.
2) 4-Phospho-L-aspartate => L-Aspartate 4-semialdehyde. Reaction R02291 (AQ619_00750, AQ619_01170), as in step 2 of reaction sequence 2.
3) L-Aspartate 4-semialdehyde => L-Homoserine. Reaction R01773 (AQ619_09840), as in step 3 of reaction sequence 7. Alternatively: Reaction R01775 (AQ619_09840), as in step 3 of reaction sequence 7.
4) L-Homoserine => O-Succinyl-L-homoserine. Succinyl-CoA + L-Homoserine <=> CoA + O-Succinyl-L-homoserine (R01777, EC 2.3.1.46). Catalysed by homoserine O-acetyltransferase/O-succinyltransferase: metX (AQ619_02425), AQ619_10050.
5) O-Succinyl-L-homoserine => L-Cystathionine. Reaction R03260. No gene is listed for this step.
6) From the product of step 3: L-Homoserine => O-Phospho-L-homoserine. Reaction R01771 (AQ619_01455), as in step 4 of reaction sequence 7.
7) O-Phospho-L-homoserine => L-Cystathionine. Reaction R13363. No gene is listed for this step.
8) L-Cystathionine => L-Homocysteine. L-Cystathionine + H2O <=> L-Homocysteine + Ammonia + Pyruvate (R01286, EC 4.4.1.13). Catalysed by cysteine-S-conjugate beta-lyase: AQ619_09735.
9) L-Homocysteine => L-Methionine. 5-Methyltetrahydrofolate + L-Homocysteine <=> Tetrahydrofolate + L-Methionine (R00946, EC 2.1.1.13). Catalysed by 5-methyltetrahydrofolate--homocysteine methyltransferase: AQ619_12000, AQ619_12020.

Reaction sequence 15 (genes listed for only part of it):
1) 5-Phospho-alpha-D-ribose 1-diphosphate => 1-(5-Phospho-D-ribosyl)-ATP. 1-(5-Phospho-D-ribosyl)-ATP + Diphosphate <=> ATP + 5-Phospho-alpha-D-ribose 1-diphosphate (R01071, EC 2.4.2.17). Catalysed by ATP phosphoribosyltransferase: AQ619_00965; ATP phosphoribosyltransferase regulatory subunit: AQ619_00960.
2) 1-(5-Phospho-D-ribosyl)-ATP => Phosphoribosyl-AMP. 1-(5-Phospho-D-ribosyl)-ATP + H2O <=> Phosphoribosyl-AMP + Diphosphate (R04035, EC 3.6.1.31). Catalysed by phosphoribosyl-ATP pyrophosphohydrolase: AQ619_17930.
3) Phosphoribosyl-AMP => 5-(5-Phospho-D-ribosylaminoformimino)-1-(5-phosphoribosyl)-imidazole-4-carboxamide. Phosphoribosyl-AMP + H2O <=> 5-(5-Phospho-D-ribosylaminoformimino)-1-(5-phosphoribosyl)-imidazole-4-carboxamide (R04037, EC 3.5.4.19). Catalysed by phosphoribosyl-AMP cyclohydrolase: AQ619_02285.
4) 5-(5-Phospho-D-ribosylaminoformimino)-1-(5-phosphoribosyl)-imidazole-4-carboxamide <=> N-(5'-Phospho-D-1'-ribulosylformimino)-5-amino-1-(5''-phospho-D-ribosyl)-4-imidazolecarboxamide (R04640, EC 5.3.1.16). Catalysed by phosphoribosylformimino-5-aminoimidazole carboxamide ribotide isomerase: AQ619_17940.
5) N-(5'-Phospho-D-1'-ribulosylformimino)-5-amino-1-(5''-phospho-D-ribosyl)-4-imidazolecarboxamide => D-erythro-1-(Imidazol-4-yl)glycerol 3-phosphate. N-(5'-Phospho-D-1'-ribulosylformimino)-5-amino-1-(5''-phospho-D-ribosyl)-4-imidazolecarboxamide + L-Glutamine <=> D-erythro-1-(Imidazol-4-yl)glycerol 3-phosphate + 1-(5'-Phosphoribosyl)-5-amino-4-imidazolecarboxamide + L-Glutamate (R04558, EC 4.3.2.10). Catalysed by imidazole glycerol-phosphate synthase subunit HisF: AQ619_17935; imidazole glycerol-phosphate synthase subunit HisH: AQ619_17945.
6) D-erythro-1-(Imidazol-4-yl)glycerol 3-phosphate => 3-(Imidazol-4-yl)-2-oxopropyl phosphate. D-erythro-1-(Imidazol-4-yl)glycerol 3-phosphate <=> 3-(Imidazol-4-yl)-2-oxopropyl phosphate + H2O (R03457, EC 4.2.1.19). Catalysed by imidazoleglycerol-phosphate dehydratase: AQ619_17950.
7) 3-(Imidazol-4-yl)-2-oxopropyl phosphate => L-Histidinol phosphate. L-Histidinol phosphate + 2-Oxoglutarate <=> 3-(Imidazol-4-yl)-2-oxopropyl phosphate + L-Glutamate (R03243, EC 2.6.1.9). Catalysed by histidinol-phosphate aminotransferase: AQ619_02070, AQ619_04840, AQ619_10820.
8) L-Histidinol phosphate => L-Histidinol. Reaction R03013. No gene is listed for this step.
9) L-Histidinol => L-Histidinal. L-Histidinol + NAD+ <=> L-Histidinal + NADH + H+ (R03012, EC 1.1.1.23). Catalysed by histidinol dehydrogenase: AQ619_05680.
10) L-Histidinal => L-Histidine. L-Histidinal + H2O + NAD+ <=> L-Histidine + NADH + H+ (R01163, EC 1.1.1.23). Catalysed by histidinol dehydrogenase: AQ619_05680.

Reaction sequence 16 (genes listed for only part of it):
1) Pyruvate => (R)-2-Methylmalate. Reaction R07399. No gene is listed for this step.
2) (R)-2-Methylmalate => 2-Methylmaleate. (R)-2-Methylmalate <=> 2-Methylmaleate + H2O (R03896, EC 4.2.1.35). Catalysed by 3-isopropylmalate/(R)-2-methylmalate dehydratase large subunit: AQ619_00720; 3-isopropylmalate/(R)-2-methylmalate dehydratase small subunit: AQ619_00725.
3) 2-Methylmaleate => D-erythro-3-Methylmalate. 2-Methylmaleate + H2O <=> D-erythro-3-Methylmalate (R03898, EC 4.2.1.35). Catalysed by 3-isopropylmalate/(R)-2-methylmalate dehydratase large subunit: AQ619_00720; 3-isopropylmalate/(R)-2-methylmalate dehydratase small subunit: AQ619_00725.
4) D-erythro-3-Methylmalate => 2-Oxobutanoate. 2-Oxobutanoate + CO2 + NADH + H+ <=> D-erythro-3-Methylmalate + NAD+ (R00994, EC 1.1.1.85). Catalysed by 3-isopropylmalate dehydrogenase: AQ619_00735.

Further reactions:
- N-Acetyl-L-citrulline => L-Citrulline. N-Acetyl-L-citrulline + H2O <=> Acetate + L-Citrulline (R09107, EC 3.5.1.16). Catalysed by acetylornithine deacetylase: AQ619_17315.
- L-Threonine => 2-Oxobutanoate. L-Threonine <=> 2-Oxobutanoate + Ammonia (R00996, EC 4.3.1.19). Catalysed by threonine dehydratase: AQ619_17295.
- L-Methionine => S-Adenosyl-L-methionine. Orthophosphate + Diphosphate + S-Adenosyl-L-methionine <=> ATP + L-Methionine + H2O (R00177, EC 2.5.1.6). Catalysed by S-adenosylmethionine synthetase: AQ619_00140.
- S-Adenosyl-L-homocysteine => S-Ribosyl-L-homocysteine. S-Adenosyl-L-homocysteine + H2O <=> S-Ribosyl-L-homocysteine + Adenine (R00194, EC 3.2.2.9). Catalysed by adenosylhomocysteine nucleosidase: AQ619_06125.
- D-Fructose 1,6-bisphosphate <=> D-Glyceraldehyde 3-phosphate. D-Fructose 1,6-bisphosphate <=> Glycerone phosphate + D-Glyceraldehyde 3-phosphate (R01068, EC 4.1.2.13). Catalysed by fructose-bisphosphate aldolase, class II: AQ619_15130.
- Prephenate => Phenylpyruvate. Prephenate <=> Phenylpyruvate + H2O + CO2 (R01373, EC 4.2.1.51). Catalysed by prephenate dehydratase: AQ619_14075.
- Phenylpyruvate => L-Phenylalanine. L-Phenylalanine + 2-Oxoglutarate <=> Phenylpyruvate + L-Glutamate (R00694, EC 2.6.1.1, 2.6.1.9). Catalysed by aspartate aminotransferase: AQ619_11140; histidinol-phosphate aminotransferase: AQ619_02070, AQ619_04840, AQ619_10820.
- Prephenate => 3-(4-Hydroxyphenyl)pyruvate. Prephenate + NAD+ <=> 3-(4-Hydroxyphenyl)pyruvate + CO2 + NADH + H+ (R01728, EC 1.3.1.12). Catalysed by cyclohexadieny/prephenate dehydrogenase: AQ619_10825.
- 3-(4-Hydroxyphenyl)pyruvate => L-Tyrosine. L-Tyrosine + 2-Oxoglutarate <=> 3-(4-Hydroxyphenyl)pyruvate + L-Glutamate (R00734, EC 2.6.1.1, 2.6.1.9). Catalysed by aspartate aminotransferase: AQ619_11140; histidinol-phosphate aminotransferase: AQ619_02070, AQ619_04840, AQ619_10820.
- L-Arogenate => L-Tyrosine. L-Arogenate + NAD+ <=> L-Tyrosine + CO2 + NADH + H+ (R00732, EC 1.3.1.43). Catalysed by cyclohexadieny/prephenate dehydrogenase: AQ619_10825.
- L-Arogenate => L-Phenylalanine. L-Arogenate <=> L-Phenylalanine + H2O + CO2 (R00691, EC 4.2.1.51). Catalysed by prephenate dehydratase: AQ619_14075.
- D-Ribose 5-phosphate => 5-Phospho-alpha-D-ribose 1-diphosphate. ATP + D-Ribose 5-phosphate <=> AMP + 5-Phospho-alpha-D-ribose 1-diphosphate (R01049, EC 2.7.6.1). Catalysed by ribose-phosphate pyrophosphokinase: AQ619_01820.
- alpha-Isopropylmalate => (2R,3S)-3-Isopropylmalate. (2R,3S)-3-Isopropylmalate <=> alpha-Isopropylmalate (R10170, EC 4.2.1.33). Catalysed by 3-isopropylmalate/(R)-2-methylmalate dehydratase large subunit: AQ619_00720; 3-isopropylmalate/(R)-2-methylmalate dehydratase small subunit: AQ619_00725.
- (2R,3S)-3-Isopropylmalate => 4-Methyl-2-oxopentanoate. (2R,3S)-3-Isopropylmalate + NAD+ <=> 4-Methyl-2-oxopentanoate + CO2 + NADH + H+ (R10052, EC 1.1.1.85). Catalysed by 3-isopropylmalate dehydrogenase: AQ619_00735.
- L-Aspartate <=> Oxaloacetate. L-Aspartate + 2-Oxoglutarate <=> Oxaloacetate + L-Glutamate (R00355, EC 2.6.1.1). Catalysed by aspartate aminotransferase: AQ619_11140.
- L-Glutamate => L-Glutamine. ATP + L-Glutamate + Ammonia <=> ADP + Orthophosphate + L-Glutamine (R00253, EC 6.3.1.2). Catalysed by glutamine synthetase: glnA (AQ619_08365), AQ619_14495, AQ619_14530.
- L-Glutamine => L-Glutamate. 2 L-Glutamate + NADP+ <=> L-Glutamine + 2-Oxoglutarate + NADPH + H+ (R00114, EC 1.4.1.13). Catalysed by glutamate synthase (NADPH) large chain: AQ619_17245; glutamate synthase (NADPH) small chain: AQ619_17240.
- L-Threonine <=> Glycine. L-Threonine <=> Glycine + Acetaldehyde (R00751, EC 4.1.2.48). Catalysed by threonine aldolase: AQ619_03240.
- Glycine <=> L-Serine. 5,10-Methylenetetrahydrofolate + Glycine + H2O <=> Tetrahydrofolate + L-Serine (R00945, EC 2.1.2.1). Catalysed by glycine hydroxymethyltransferase: glyA (AQ619_09970).
- L-Serine => Pyruvate. L-Serine <=> Pyruvate + Ammonia (R00220, EC 4.3.1.17, 4.3.1.19). Catalysed by L-serine dehydratase: AQ619_03150; threonine dehydratase: AQ619_17295.
- (S)-1-Pyrroline-5-carboxylate => L-Proline. L-Proline + NAD+ <=> (S)-1-Pyrroline-5-carboxylate + NADH + H+ (R01248, EC 1.5.1.2). Catalysed by pyrroline-5-carboxylate reductase: AQ619_01850.
- O-Phospho-L-serine => L-Cysteine. O-Phospho-L-serine + Hydrogen sulfide <=> L-Cysteine + Orthophosphate (R07274, EC 2.5.1.47). Catalysed by cysteine synthase: AQ619_09725, AQ619_16215.
- L-Phenylalanine => L-Tyrosine. Tetrahydrobiopterin + L-Phenylalanine + Oxygen <=> Dihydrobiopterin + L-Tyrosine + H2O (R01795, EC 1.14.16.1). Catalysed by phenylalanine-4-hydroxylase: AQ619_07915.
- L-Histidinol => L-Histidine. L-Histidinol + 2 NAD+ + H2O <=> L-Histidine + 2 NADH + 2 H+ (R01158, EC 1.1.1.23). Catalysed by histidinol dehydrogenase: AQ619_05680.
- L-Leucine <=> 4-Methyl-2-oxopentanoate. L-Leucine + 2-Oxoglutarate <=> 4-Methyl-2-oxopentanoate + L-Glutamate (R01090, EC 2.6.1.42). Catalysed by branched-chain amino acid aminotransferase: AQ619_05060.

This pathway is Biosynthesis of amino acids - Caulobacter henricii.
KEGG pathway chq01230
Class: Pathway map

This map presents a modular architecture of the biosynthesis pathways of twenty amino acids, which may be viewed as consisting of the core part and its extensions. The core part is the KEGG module for conversion of three-carbon compounds from glyceraldehyde-3P to pyruvate, together with the pathways around serine and glycine. This KEGG module is the most conserved one in the KEGG MODULE database and is found in almost all the completely sequenced genomes. The extensions are the pathways containing the reaction modules RM001, RM033, RM032, and RM002 for biosynthesis of branched-chain amino acids (left) and basic amino acids (bottom), and the pathways for biosynthesis of histidine and aromatic amino acids (top right). It is interesting to note that the so-called essential amino acids that cannot be synthesized in human and other organisms generally appear in these extensions. Furthermore, the bottom extension of basic amino acids appears to be most divergent containing multiple pathways for lysine biosynthesis and multiple gene sets for arginine biosynthesis.

Modules complete in this genome:
- Valine/isoleucine biosynthesis, pyruvate => valine / 2-oxobutanoate => isoleucine (M00019)
- Serine biosynthesis, glycerate-3P => serine (M00020)
- Cysteine biosynthesis, serine => cysteine (M00021)
- Shikimate pathway, phosphoenolpyruvate + erythrose-4P => chorismate (M00022)
- Tryptophan biosynthesis, chorismate => tryptophan (M00023)
- Ornithine biosynthesis, glutamate => ornithine (M00028)
- Citrate cycle, first carbon oxidation, oxaloacetate => 2-oxoglutarate (M00010)
- Glycolysis, core module involving three-carbon compounds (M00002)
- PRPP biosynthesis, ribose-5P => PRPP (M00005)
- Pentose phosphate pathway, non-oxidative phase, fructose-6P => ribose-5P (M00007)
- Proline biosynthesis, glutamate => proline (M00015)
- Lysine biosynthesis, succinyl-DAP pathway, aspartate => lysine (M00016)
- Threonine biosynthesis, aspartate => homoserine => threonine (M00018)
- Isoleucine biosynthesis, threonine => 2-oxobutanoate => isoleucine (M00570)
- Arginine biosynthesis, ornithine => arginine (M00844)
